filtered-Reactions.tbl (DriesClose/Validation-PaRMMoSaHN): TCA cycle I (prokaryotic)
Organism: an organism or community that the file does not name
9 reactions and 4 genes.

reaction | equation | compartment | EC | gene rule | PMID
rxn00256_c0: acetyl-CoA:oxaloacetate C-acetyltransferase (thioester-hydrolysing) | H2O + Acetyl-CoA + Oxaloacetate -> H+ + CoA + Citrate | cytosol | 2.3.3.3, 2.3.3.16, 2.3.3.1, 4.1.3.7 | BCPNCO_05135 | -
rxn00973_c0: citrate hydroxymutase | Citrate <-> Isocitrate | cytosol | 4.2.1.3, 4.2.1.4 | BCPNCO_05140 | -
rxn01388_c0: isocitrate hydro-lyase (cis-aconitate-forming) | Isocitrate <-> H2O + cis-Aconitate | cytosol | 4.2.1.3, 4.2.1.4 | BCPNCO_05140 | -
rxn00974_c0: citrate hydro-lyase (cis-aconitate-forming) | Citrate <-> H2O + cis-Aconitate | cytosol | 4.2.1.3, 4.2.1.4 | BCPNCO_05140 | -
rxn15280_c0: isocitrate hydro-lyase (cis-aconitate-forming) | D-threo-Isocitric acid <-> H2O + cis-Aconitate | cytosol | 4.2.1.3, 4.2.1.4 | BCPNCO_05140 | -
rxn15281_c0: isocitrate hydro-lyase (cis-aconitate-forming) | D-erythro-Isocitric acid <-> H2O + cis-Aconitate | cytosol | 4.2.1.3, 4.2.1.4 | BCPNCO_05140 | -
rxn15171_c0: citrate hydroxymutase | Citrate <-> D-threo-Isocitric acid | cytosol | 4.2.1.3, 4.2.1.4 | BCPNCO_05140 | -
rxn15172_c0: citrate hydroxymutase | Citrate <-> D-erythro-Isocitric acid | cytosol | 4.2.1.3, 4.2.1.4 | BCPNCO_05140 | -
rxn00799_c0: (S)-malate hydro-lyase (fumarate-forming) | L-Malate <-> H2O + Fumarate | cytosol | 4.2.1.2 | BCPNCO_01520 or BCPNCO_08550 | -

Genes: BCPNCO_05135, BCPNCO_01520, BCPNCO_08550, BCPNCO_05140